Psychrobacter_sp_S18_bc14_testmultiplegenomes (TheMEMOLab/SalmonMicrobialGenomeAtlas_SMGA): Lysine degradation
Organism: an organism or community that the file does not name
5 reactions and 6 genes.
The model file names no subsystems; reactions are grouped by the subsystem or pathway that their identifiers have in BiGG, VMH, KEGG or MetaCyc, so a group may be only a fragment of its pathway.

1. L lysine NADPH oxygen oxidoreductase 6 hydroxylating (R_rxn00311), EC 1.14.13.59
   O2 + NADPH + L-Lysine → H2O + NADP+ + N6-Hydroxy-L-lysine  (cytosol)
   Genes: Psychrobacter_sp._S18_bc14__testmultiplegenomes.RAST.CDS.266

2. Acetyl CoA N6 hydroxy L lysine 6 acetyltransferase (R_rxn02266), EC 2.3.1.102
   Acetyl-CoA + N6-Hydroxy-L-lysine → CoA + N6-Acetyl-N6-hydroxylysine  (cytosol)
   Genes: Psychrobacter_sp._S18_bc14__testmultiplegenomes.RAST.CDS.267

3. L Lysine 2 3 aminomutase (R_rxn00321), EC 5.4.3.2
   L-Lysine ⇌ (3S)-3,6-Diaminohexanoate  (cytosol)
   Genes: Psychrobacter_sp._S18_bc14__testmultiplegenomes.RAST.CDS.1583

4. L Pipecolate oxygen 1 6 oxidoreductase (R_rxn01580), EC 1.5.3.7
   O2 + L-pipecolic acid; piperidine-2-carboxylic acid → H+ + Hydrogen peroxide + 2,3,4,5-Tetrahydropyridine-2-carboxylate  (cytosol)
   Genes: Psychrobacter_sp._S18_bc14__testmultiplegenomes.RAST.CDS.209 or Psychrobacter_sp._S18_bc14__testmultiplegenomes.RAST.CDS.210 or Psychrobacter_sp._S18_bc14__testmultiplegenomes.RAST.CDS.208

5. R04175 (R_rxn02916)
   6-Amino-2-oxohexanoate → H2O + H+ + Delta1-Piperideine-2-carboxylate  (cytosol)
   Genes: unknown gene

Genes: Psychrobacter_sp._S18_bc14__testmultiplegenomes.RAST.CDS.266, Psychrobacter_sp._S18_bc14__testmultiplegenomes.RAST.CDS.1583, Psychrobacter_sp._S18_bc14__testmultiplegenomes.RAST.CDS.209, Psychrobacter_sp._S18_bc14__testmultiplegenomes.RAST.CDS.210, Psychrobacter_sp._S18_bc14__testmultiplegenomes.RAST.CDS.208, Psychrobacter_sp._S18_bc14__testmultiplegenomes.RAST.CDS.267